# Sulfur cycle - Colossoma macropomum (tambaqui)
KEGG pathway cmao01320
Organism: Colossoma macropomum (tambaqui) (Eukaryotes > Animals > Fishes > Characiformes)
Genes are placed on KEGG's reference pathway by orthology. The organism may not use every step.
Class: Pathway map

[Reactions]
* Sulfate => Adenylyl sulfate. ATP + Sulfate <=> Diphosphate + Adenylyl sulfate (R00529, EC 2.7.7.4). Catalysed by 3'-phosphoadenosine 5'-phosphosulfate synthase: papss2b (118809577), papss1 (118810867), papss2a (118824127).
* Adenylyl sulfate => 3'-Phosphoadenylyl sulfate. ATP + Adenylyl sulfate <=> ADP + 3'-Phosphoadenylyl sulfate (R00509, EC 2.7.1.25). Catalysed by 3'-phosphoadenosine 5'-phosphosulfate synthase: papss2b, papss1, papss2a.
